Fatty acid elongation in Atopobium sp. UBA1382
Subsystem of 1946064.0 (lanl/friendlyNets), a genome-scale metabolic model of Atopobium sp. UBA1382. It holds 7 reactions and 2 genes.
The model file names no subsystems; reactions are grouped by the subsystem or pathway that their identifiers have in BiGG, VMH, KEGG or MetaCyc, so a group may be only a fragment of its pathway.

- (S)-Hydroxydecanoyl-CoA <=> (2E)-Decenoyl-CoA + H2O in the cytosol. (S)-Hydroxydecanoyl-CoA hydro-lyase (EC 4.2.1.17, 4.2.1.74), encoded by QUC03378.1.
- (S)-3-Hydroxydodecanoyl-CoA <=> (2E)-Dodecenoyl-CoA + H2O in the cytosol. (S)-3-Hydroxydodecanoyl-CoA hydro-lyase (EC 4.2.1.17, 4.2.1.74), encoded by QUC03378.1.
- (S)-3-Hydroxyhexadecanoyl-CoA <=> (2E)-Hexadecenoyl-CoA + H2O in the cytosol. (S)-3-Hydroxyhexadecanoyl-CoA hydro-lyase (EC 4.2.1.17, 4.2.1.74), encoded by QUC03378.1.
- (S)-Hydroxyoctanoyl-CoA <=> (2E)-Octenoyl-CoA + H2O in the cytosol. (S)-Hydroxyoctanoyl-CoA hydro-lyase (EC 4.2.1.17, 4.2.1.74), encoded by QUC03378.1.
- (S)-Hydroxyhexanoyl-CoA + NAD <=> 3-Oxohexanoyl-CoA + NADH + H+ in the cytosol. (S)-Hydroxyhexanoyl-CoA:NAD+ oxidoreductase (EC 1.1.1.211, 1.1.1.35), encoded by QUC04648.1.
- (S)-3-Hydroxytetradecanoyl-CoA <=> (2E)-Tetradecenoyl-CoA + H2O in the cytosol. (S)-3-Hydroxytetradecanoyl-CoA hydro-lyase (EC 4.2.1.17, 4.2.1.74), encoded by QUC03378.1.
- (S)-Hydroxyhexanoyl-CoA <=> (2E)-Hexenoyl-CoA + H2O in the cytosol. (S)-Hydroxyhexanoyl-CoA hydro-lyase (EC 4.2.1.-, 4.2.1.17, 4.2.1.74), encoded by QUC03378.1.

Genes: QUC03378.1, QUC04648.1